Lysine biosynthesis in Agathobacter rectalis
Subsystem of 39491.0 (lanl/friendlyNets), a genome-scale metabolic model of Agathobacter rectalis. It holds 14 reactions and 10 genes.
The model file names no subsystems; reactions are grouped by the subsystem or pathway that their identifiers have in BiGG, VMH, KEGG or MetaCyc, so a group may be only a fragment of its pathway.

reaction | equation | compartment | EC | gene rule | PMID
rxn40037_c0: L-aspartate-4-semialdehyde hydro-lyase [adding pyruvate and cyclizing; (2S,4S)-4-hydroxy-2,3,4,5-tetrahydrodipicolinate-forming] | Pyruvate + L-Aspartate4-semialdehyde <-> (2S,4S)-4-Hydroxy-2,3,4,5-tetrahydrodipicolinate + H2O + H+ | cytosol | 4.3.3.7 | UTB43422.1 or UTB41779.1 | -
rxn39452_c0: 2,3,4,5-tetrahydrodipicolinate:NADP+ 4-oxidoreductase | H2O + NADP + tetrahydrodipicolinate <-> NADPH + H+ + (2S,4S)-4-Hydroxy-2,3,4,5-tetrahydrodipicolinate | cytosol | - | UTB43423.1 | -
rxn39451_c0: 2,3,4,5-tetrahydrodipicolinate:NAD+ 4-oxidoreductase | H2O + NAD + tetrahydrodipicolinate <-> NADH + H+ + (2S,4S)-4-Hydroxy-2,3,4,5-tetrahydrodipicolinate | cytosol | 1.17.1.8 | UTB43423.1 | -
rxn03012_c0: rxn03012 | L-2-Amino-6-oxopimelate -> H2O + H+ + tetrahydrodipicolinate | cytosol | 3.5.99.- | - | -
rxn02929_c0: 2,3,4,5-Tetrahydrodipicolinate:NADP+ oxidoreductase | NADP + tetrahydrodipicolinate <-> NADPH + H+ + Dihydrodipicolinate | cytosol | 1.3.1.26 | UTB43423.1 | -
rxn03030_c0: Acetyl-CoA:L-2,3,4,5-tetrahydrodipicolinate N2-acetyltransferase | H2O + Acetyl-CoA + tetrahydrodipicolinate -> CoA + L-2-Acetamido-6-oxopimelate | cytosol | 2.3.1.89 | - | -
rxn03086_c0: Acetyl-L,L-diaminopimelate aminotransferase | L-2-Acetamido-6-oxopimelate + L-Glutamate -> N-acetyl-LL-2,6-diaminopimelate + 2-Oxoglutarate | cytosol | 2.6.1.- | - | -
rxn03087_c0: N-Succinyl-L-2,6-diaminoheptanedioate:2-oxoglutarate amino-transferase | N-Succinyl-L-2,6-diaminopimelate + 2-Oxoglutarate <-> N-Succinyl-L-2-amino-6-oxopimelate + L-Glutamate | cytosol | 2.6.1.17 | UTB41689.1 | -
rxn07441_c0: LL-2,6-diaminoheptanedioate:2-oxoglutarate aminotransferase | 2-Oxoglutarate + LL-2,6-Diaminopimelate -> tetrahydrodipicolinate + H2O + L-Glutamate + H+ | cytosol | 2.6.1.83 | UTB43418.1 | -
rxn01972_c0: N6-Acetyl-LL-2,6-diaminoheptanedioate amidohydrolase | H2O + N-acetyl-LL-2,6-diaminopimelate -> Acetate + LL-2,6-Diaminopimelate | cytosol | 3.5.1.47 | - | -
rxn01974_c0: LL-2,6-Diaminoheptanedioate 2-epimerase | LL-2,6-Diaminopimelate <-> meso-2,6-Diaminopimelate | cytosol | 5.1.1.7 | UTB41781.1 | -
rxn02011_c0: UDP-N-acetylmuramoyl-L-alanyl-D-glutamate:(L)-meso-2,6-diaminoheptanedioate gamma-ligase (ADP-forming) | UDP-N-acetylmuramoyl-L-alanyl-D-glutamate + ATP + meso-2,6-Diaminopimelate -> UDP-N-acetylmuramoyl-L-alanyl-D-gamma-glutamyl-meso-2-6-diaminopimelate + ADP + Phosphate + H+ | cytosol | 6.3.2.13 | UTB41780.1 | -
rxn03164_c0: UDP-N-acetylmuramoyl-L-alanyl-D-glutamyl-meso-2,6-diaminoheptanedioate:D-alanyl-D-alanine ligase(ADP-forming) | ATP + Ala-Ala + UDP-N-acetylmuramoyl-L-alanyl-D-gamma-glutamyl-meso-2-6-diaminopimelate -> ADP + Phosphate + H+ + UDP-N-acetylmuramoyl-L-alanyl-D-glutamyl-6-carboxy-L-lysyl-D-alanyl- D-alanine | cytosol | 6.3.2.10, 6.3.2.15 | UTB43166.1 | -
rxn00313_c0: meso-2,6-diaminoheptanedioate carboxy-lyase (L-lysine-forming) | H+ + meso-2,6-Diaminopimelate -> CO2 + L-Lysine | cytosol | 4.1.1.20 | UTB43334.1 or UTB41794.1 | -

Genes: UTB41781.1, UTB41780.1, UTB43334.1, UTB41794.1, UTB41689.1, UTB43418.1, UTB43166.1, UTB43423.1, UTB43422.1, UTB41779.1